# Fatty acid biosynthesis - Staphylococcus aureus subsp. aureus CN1 (CA-MRSA)
KEGG pathway saun00061
Organism: Staphylococcus aureus subsp. aureus CN1 (CA-MRSA) (Prokaryotes > Bacteria > Bacilli > Staphylococcus)
Genes are placed on KEGG's reference pathway by orthology. The organism may not use every step.
Class: Metabolism > Lipid metabolism

Fatty acid biosynthesis, elongation (module M00083, complete in this genome):
1) Acetyl-[acyl-carrier protein] + Malonyl-[acyl-carrier protein] => Acetoacetyl-[acp]. Acetyl-[acyl-carrier protein] + Malonyl-[acyl-carrier protein] <=> Acetoacetyl-[acp] + CO2 + Acyl-carrier protein (R04355, EC 2.3.1.179). Catalysed by 3-oxoacyl-[acyl-carrier-protein] synthase II: SAKOR_00901.
2) Acetoacetyl-[acp] <=> (3R)-3-Hydroxybutanoyl-[acyl-carrier protein]. (3R)-3-Hydroxybutanoyl-[acyl-carrier protein] + NADP+ <=> Acetoacetyl-[acp] + NADPH + H+ (R04533, EC 1.1.1.100). Catalysed by 3-oxoacyl-[acyl-carrier protein] reductase: SAKOR_01158, SAKOR_01208.
3) (3R)-3-Hydroxybutanoyl-[acyl-carrier protein] <=> But-2-enoyl-[acyl-carrier protein]. (3R)-3-Hydroxybutanoyl-[acyl-carrier protein] <=> But-2-enoyl-[acyl-carrier protein] + H2O (R04428, EC 4.2.1.59). Catalysed by 3-hydroxyacyl-[acyl-carrier-protein] dehydratase: SAKOR_02066.
4) But-2-enoyl-[acyl-carrier protein] <=> Butyryl-[acp]. Butyryl-[acp] + NAD+ <=> But-2-enoyl-[acyl-carrier protein] + NADH + H+ (R04429, EC 1.3.1.9). Catalysed by enoyl-[acyl-carrier protein] reductase I: SAKOR_00927. Alternatively: Butyryl-[acp] + NADP+ <=> But-2-enoyl-[acyl-carrier protein] + NADPH + H+ (R04430, EC 1.3.1.10). Catalysed by enoyl-[acyl-carrier protein] reductase I: SAKOR_00927.
5) Butyryl-[acp] + Malonyl-[acyl-carrier protein] => 3-Oxohexanoyl-[acp]. Butyryl-[acp] + Malonyl-[acyl-carrier protein] <=> 3-Oxohexanoyl-[acp] + CO2 + Acyl-carrier protein (R04952, EC 2.3.1.179). Catalysed by 3-oxoacyl-[acyl-carrier-protein] synthase II: SAKOR_00901.
6) 3-Oxohexanoyl-[acp] <=> (3R)-3-Hydroxyhexanoyl-[acyl-carrier protein]. (3R)-3-Hydroxyhexanoyl-[acyl-carrier protein] + NADP+ <=> 3-Oxohexanoyl-[acp] + NADPH + H+ (R04953, EC 1.1.1.100). Catalysed by 3-oxoacyl-[acyl-carrier protein] reductase: SAKOR_01158, SAKOR_01208.
7) (3R)-3-Hydroxyhexanoyl-[acyl-carrier protein] <=> trans-Hex-2-enoyl-[acp]. (3R)-3-Hydroxyhexanoyl-[acyl-carrier protein] <=> trans-Hex-2-enoyl-[acp] + H2O (R04954, EC 4.2.1.59). Catalysed by 3-hydroxyacyl-[acyl-carrier-protein] dehydratase: SAKOR_02066.
8) trans-Hex-2-enoyl-[acp] <=> Hexanoyl-[acp]. Hexanoyl-[acp] + NAD+ <=> trans-Hex-2-enoyl-[acp] + NADH + H+ (R04955, EC 1.3.1.9). Catalysed by enoyl-[acyl-carrier protein] reductase I: SAKOR_00927. Alternatively: Hexanoyl-[acp] + NADP+ <=> trans-Hex-2-enoyl-[acp] + NADPH + H+ (R04956, EC 1.3.1.10). Catalysed by enoyl-[acyl-carrier protein] reductase I: SAKOR_00927.
9) Hexanoyl-[acp] + Malonyl-[acyl-carrier protein] => 3-Oxooctanoyl-[acp]. Hexanoyl-[acp] + Malonyl-[acyl-carrier protein] <=> 3-Oxooctanoyl-[acp] + CO2 + Acyl-carrier protein (R04957, EC 2.3.1.179). Catalysed by 3-oxoacyl-[acyl-carrier-protein] synthase II: SAKOR_00901.
10) 3-Oxooctanoyl-[acp] <=> (3R)-3-Hydroxyoctanoyl-[acyl-carrier protein]. (3R)-3-Hydroxyoctanoyl-[acyl-carrier protein] + NADP+ <=> 3-Oxooctanoyl-[acp] + NADPH + H+ (R04536, EC 1.1.1.100). Catalysed by 3-oxoacyl-[acyl-carrier protein] reductase: SAKOR_01158, SAKOR_01208.
11) (3R)-3-Hydroxyoctanoyl-[acyl-carrier protein] <=> trans-Oct-2-enoyl-[acp]. (3R)-3-Hydroxyoctanoyl-[acyl-carrier protein] <=> trans-Oct-2-enoyl-[acp] + H2O (R04537, EC 4.2.1.59). Catalysed by 3-hydroxyacyl-[acyl-carrier-protein] dehydratase: SAKOR_02066.
12) trans-Oct-2-enoyl-[acp] <=> Octanoyl-[acp]. Octanoyl-[acp] + NAD+ <=> trans-Oct-2-enoyl-[acp] + NADH + H+ (R04958, EC 1.3.1.9). Catalysed by enoyl-[acyl-carrier protein] reductase I: SAKOR_00927. Alternatively: Octanoyl-[acp] + NADP+ <=> trans-Oct-2-enoyl-[acp] + NADPH + H+ (R04959, EC 1.3.1.10). Catalysed by enoyl-[acyl-carrier protein] reductase I: SAKOR_00927.
13) Octanoyl-[acp] + Malonyl-[acyl-carrier protein] => 3-Oxodecanoyl-[acp]. Octanoyl-[acp] + Malonyl-[acyl-carrier protein] <=> 3-Oxodecanoyl-[acp] + CO2 + Acyl-carrier protein (R04960, EC 2.3.1.179). Catalysed by 3-oxoacyl-[acyl-carrier-protein] synthase II: SAKOR_00901.
14) 3-Oxodecanoyl-[acp] <=> (3R)-3-Hydroxydecanoyl-[acyl-carrier protein]. (3R)-3-Hydroxydecanoyl-[acyl-carrier protein] + NADP+ <=> 3-Oxodecanoyl-[acp] + NADPH (R04534, EC 1.1.1.100). Catalysed by 3-oxoacyl-[acyl-carrier protein] reductase: SAKOR_01158, SAKOR_01208.
15) (3R)-3-Hydroxydecanoyl-[acyl-carrier protein] <=> trans-Dec-2-enoyl-[acp]. (3R)-3-Hydroxydecanoyl-[acyl-carrier protein] <=> trans-Dec-2-enoyl-[acp] + H2O (R04535, EC 4.2.1.59). Catalysed by 3-hydroxyacyl-[acyl-carrier-protein] dehydratase: SAKOR_02066.
16) trans-Dec-2-enoyl-[acp] <=> Decanoyl-[acp]. Decanoyl-[acp] + NAD+ <=> trans-Dec-2-enoyl-[acp] + NADH + H+ (R04961, EC 1.3.1.9). Catalysed by enoyl-[acyl-carrier protein] reductase I: SAKOR_00927. Alternatively: Decanoyl-[acp] + NADP+ <=> trans-Dec-2-enoyl-[acp] + NADPH + H+ (R04962, EC 1.3.1.10). Catalysed by enoyl-[acyl-carrier protein] reductase I: SAKOR_00927.
17) Decanoyl-[acp] + Malonyl-[acyl-carrier protein] => 3-Oxododecanoyl-[acp]. Decanoyl-[acp] + Malonyl-[acyl-carrier protein] <=> 3-Oxododecanoyl-[acp] + CO2 + Acyl-carrier protein (R04963, EC 2.3.1.179). Catalysed by 3-oxoacyl-[acyl-carrier-protein] synthase II: SAKOR_00901.
18) 3-Oxododecanoyl-[acp] <=> (3R)-3-Hydroxydodecanoyl-[acyl-carrier protein]. (3R)-3-Hydroxydodecanoyl-[acyl-carrier protein] + NADP+ <=> 3-Oxododecanoyl-[acp] + NADPH + H+ (R04964, EC 1.1.1.100). Catalysed by 3-oxoacyl-[acyl-carrier protein] reductase: SAKOR_01158, SAKOR_01208.
19) (3R)-3-Hydroxydodecanoyl-[acyl-carrier protein] <=> trans-Dodec-2-enoyl-[acp]. (3R)-3-Hydroxydodecanoyl-[acyl-carrier protein] <=> trans-Dodec-2-enoyl-[acp] + H2O (R04965, EC 4.2.1.59). Catalysed by 3-hydroxyacyl-[acyl-carrier-protein] dehydratase: SAKOR_02066.
20) trans-Dodec-2-enoyl-[acp] <=> Dodecanoyl-[acyl-carrier protein]. Dodecanoyl-[acyl-carrier protein] + NAD+ <=> trans-Dodec-2-enoyl-[acp] + NADH + H+ (R04724, EC 1.3.1.9). Catalysed by enoyl-[acyl-carrier protein] reductase I: SAKOR_00927. Alternatively: Dodecanoyl-[acyl-carrier protein] + NADP+ <=> trans-Dodec-2-enoyl-[acp] + NADPH + H+ (R04725, EC 1.3.1.10). Catalysed by enoyl-[acyl-carrier protein] reductase I: SAKOR_00927.
21) Dodecanoyl-[acyl-carrier protein] + Malonyl-[acyl-carrier protein] => 3-Oxotetradecanoyl-[acp]. Dodecanoyl-[acyl-carrier protein] + Malonyl-[acyl-carrier protein] <=> 3-Oxotetradecanoyl-[acp] + CO2 + Acyl-carrier protein (R04726, EC 2.3.1.179). Catalysed by 3-oxoacyl-[acyl-carrier-protein] synthase II: SAKOR_00901.
22) 3-Oxotetradecanoyl-[acp] <=> (3R)-3-Hydroxytetradecanoyl-[acyl-carrier protein]. (3R)-3-Hydroxytetradecanoyl-[acyl-carrier protein] + NADP+ <=> 3-Oxotetradecanoyl-[acp] + NADPH + H+ (R04566, EC 1.1.1.100). Catalysed by 3-oxoacyl-[acyl-carrier protein] reductase: SAKOR_01158, SAKOR_01208.
23) (3R)-3-Hydroxytetradecanoyl-[acyl-carrier protein] <=> trans-Tetradec-2-enoyl-[acp]. (3R)-3-Hydroxytetradecanoyl-[acyl-carrier protein] <=> trans-Tetradec-2-enoyl-[acp] + H2O (R04568, EC 4.2.1.59). Catalysed by 3-hydroxyacyl-[acyl-carrier-protein] dehydratase: SAKOR_02066.
24) trans-Tetradec-2-enoyl-[acp] <=> Tetradecanoyl-[acp]. Tetradecanoyl-[acp] + NAD+ <=> trans-Tetradec-2-enoyl-[acp] + NADH + H+ (R04966, EC 1.3.1.9). Catalysed by enoyl-[acyl-carrier protein] reductase I: SAKOR_00927. Alternatively: Tetradecanoyl-[acp] + NADP+ <=> trans-Tetradec-2-enoyl-[acp] + NADPH + H+ (R04967, EC 1.3.1.10). Catalysed by enoyl-[acyl-carrier protein] reductase I: SAKOR_00927.
25) Tetradecanoyl-[acp] + Malonyl-[acyl-carrier protein] => 3-Oxohexadecanoyl-[acp]. Tetradecanoyl-[acp] + Malonyl-[acyl-carrier protein] <=> 3-Oxohexadecanoyl-[acp] + CO2 + Acyl-carrier protein (R04968, EC 2.3.1.179). Catalysed by 3-oxoacyl-[acyl-carrier-protein] synthase II: SAKOR_00901.
26) 3-Oxohexadecanoyl-[acp] <=> (3R)-3-Hydroxypalmitoyl-[acyl-carrier protein]. (3R)-3-Hydroxypalmitoyl-[acyl-carrier protein] + NADP+ <=> 3-Oxohexadecanoyl-[acp] + NADPH + H+ (R04543, EC 1.1.1.100). Catalysed by 3-oxoacyl-[acyl-carrier protein] reductase: SAKOR_01158, SAKOR_01208.
27) (3R)-3-Hydroxypalmitoyl-[acyl-carrier protein] <=> trans-Hexadec-2-enoyl-[acp]. (3R)-3-Hydroxypalmitoyl-[acyl-carrier protein] <=> trans-Hexadec-2-enoyl-[acp] + H2O (R04544, EC 4.2.1.59). Catalysed by 3-hydroxyacyl-[acyl-carrier-protein] dehydratase: SAKOR_02066.
28) trans-Hexadec-2-enoyl-[acp] <=> Hexadecanoyl-[acp]. Hexadecanoyl-[acp] + NAD+ <=> trans-Hexadec-2-enoyl-[acp] + NADH + H+ (R04969, EC 1.3.1.9). Catalysed by enoyl-[acyl-carrier protein] reductase I: SAKOR_00927. Alternatively: Hexadecanoyl-[acp] + NADP+ <=> trans-Hexadec-2-enoyl-[acp] + NADPH + H+ (R04970, EC 1.3.1.10). Catalysed by enoyl-[acyl-carrier protein] reductase I: SAKOR_00927.

Fatty acid biosynthesis, initiation (module M00082, complete in this genome):
1) Acetyl-CoA <=> Malonyl-CoA. ATP + Acetyl-CoA + HCO3- <=> ADP + Orthophosphate + Malonyl-CoA (R00742, EC 6.4.1.2). Catalysed by acetyl-CoA carboxylase, biotin carboxylase subunit: SAKOR_01473, SAKOR_01553; acetyl-CoA carboxylase carboxyl transferase subunit alpha: SAKOR_01640; acetyl-CoA carboxylase carboxyl transferase subunit beta: SAKOR_01641; acetyl-CoA carboxylase biotin carboxyl carrier protein: SAKOR_01474, SAKOR_01554.
2) Malonyl-CoA => Malonyl-[acyl-carrier protein]. Malonyl-CoA + Acyl-carrier protein <=> CoA + Malonyl-[acyl-carrier protein] (R01626, EC 2.3.1.39). Catalysed by [acyl-carrier-protein] S-malonyltransferase: SAKOR_01157.
3) From the substrate of step 1: Acetyl-CoA => Acetyl-[acyl-carrier protein]. Reaction R01624. No gene is listed for this step.
4) Acetyl-[acyl-carrier protein] + Malonyl-[acyl-carrier protein] => Acetoacetyl-[acp]. Reaction R04355 (SAKOR_00901), as in step 1 of module M00083.
  Alternative to steps 3-4: Acetyl-CoA + Malonyl-[acyl-carrier protein] => Acetoacetyl-[acp]. Acetyl-CoA + Malonyl-[acyl-carrier protein] <=> Acetoacetyl-[acp] + CoA + CO2 (R10707, EC 2.3.1.180). Catalysed by 3-oxoacyl-[acyl-carrier-protein] synthase III: SAKOR_00900.

Further reactions:
  Hexadecanoic acid => Palmitoyl-CoA. ATP + Hexadecanoic acid + CoA <=> AMP + Palmitoyl-CoA + Diphosphate (R01280, EC 6.2.1.3). Catalysed by long-chain-fatty-acid---CoA ligase: SAKOR_00209.
  Acyl-[acyl-carrier protein] + Malonyl-[acyl-carrier protein] => 3-Oxoacyl-[acyl-carrier protein]. Acyl-[acyl-carrier protein] + Malonyl-[acyl-carrier protein] <=> 3-Oxoacyl-[acyl-carrier protein] + CO2 + Acyl-carrier protein (R02768, EC 2.3.1.179). Catalysed by 3-oxoacyl-[acyl-carrier-protein] synthase II: SAKOR_00901.
  3-Oxoacyl-[acyl-carrier protein] <=> (3R)-3-Hydroxyacyl-[acyl-carrier protein]. (3R)-3-Hydroxyacyl-[acyl-carrier protein] + NADP+ <=> 3-Oxoacyl-[acyl-carrier protein] + NADPH + H+ (R02767, EC 1.1.1.100). Catalysed by 3-oxoacyl-[acyl-carrier protein] reductase: SAKOR_01158, SAKOR_01208.
  (3R)-3-Hydroxyacyl-[acyl-carrier protein] <=> trans-2,3-Dehydroacyl-[acyl-carrier protein]. (3R)-3-Hydroxyacyl-[acyl-carrier protein] <=> trans-2,3-Dehydroacyl-[acyl-carrier protein] + H2O (R10208, EC 4.2.1.59). Catalysed by 3-hydroxyacyl-[acyl-carrier-protein] dehydratase: SAKOR_02066.
  trans-2,3-Dehydroacyl-[acyl-carrier protein] <=> Acyl-[acyl-carrier protein]. Acyl-[acyl-carrier protein] + NAD+ <=> trans-2,3-Dehydroacyl-[acyl-carrier protein] + NADH + H+ (R01403, EC 1.3.1.9). Catalysed by enoyl-[acyl-carrier protein] reductase I: SAKOR_00927.
  trans-2,3-Dehydroacyl-[acyl-carrier protein] <=> Acyl-[acyl-carrier protein]. Acyl-[acyl-carrier protein] + NADP+ <=> trans-2,3-Dehydroacyl-[acyl-carrier protein] + NADPH + H+ (R01404, EC 1.3.1.10). Catalysed by enoyl-[acyl-carrier protein] reductase I: SAKOR_00927.
  Hexadecanoyl-[acp] + Malonyl-[acyl-carrier protein] => 3-Oxostearoyl-[acp]. Hexadecanoyl-[acp] + Malonyl-[acyl-carrier protein] <=> 3-Oxostearoyl-[acp] + Acyl-carrier protein + CO2 (R07762, EC 2.3.1.179). Catalysed by 3-oxoacyl-[acyl-carrier-protein] synthase II: SAKOR_00901.
  3-Oxostearoyl-[acp] <=> (3R)-3-Hydroxyoctadecanoyl-[acyl-carrier protein]. 3-Oxostearoyl-[acp] + NADPH + H+ <=> (3R)-3-Hydroxyoctadecanoyl-[acyl-carrier protein] + NADP+ (R07763, EC 1.1.1.100). Catalysed by 3-oxoacyl-[acyl-carrier protein] reductase: SAKOR_01158, SAKOR_01208.
  (3R)-3-Hydroxyoctadecanoyl-[acyl-carrier protein] <=> (2E)-Octadecenoyl-[acp]. (3R)-3-Hydroxyoctadecanoyl-[acyl-carrier protein] <=> (2E)-Octadecenoyl-[acp] + H2O (R07764, EC 2.3.1.-, 4.2.1.-). Catalysed by 3-hydroxyacyl-[acyl-carrier-protein] dehydratase: SAKOR_02066.
  (2E)-Octadecenoyl-[acp] <=> Octadecanoyl-[acyl-carrier protein]. (2E)-Octadecenoyl-[acp] + NADH + H+ <=> Octadecanoyl-[acyl-carrier protein] + NAD+ (R07765, EC 1.3.1.9). Catalysed by enoyl-[acyl-carrier protein] reductase I: SAKOR_00927.
  Long-chain fatty acid => Long-chain acyl-CoA. ATP + Long-chain fatty acid + CoA <=> AMP + Diphosphate + Long-chain acyl-CoA (R00390, EC 6.2.1.3). Catalysed by long-chain-fatty-acid---CoA ligase: SAKOR_00209.

Other genes on the map:
  SAKOR_01159: Acyl carrier protein [K02078]

Compounds on the reference map, across all species:
Acetyl-CoA; Malonyl-CoA; Palmitoyl-CoA; Acyl-[acyl-carrier protein]; Acyl-carrier protein; Hexadecanoic acid; Malonate; Long-chain fatty acid; 3-Oxoacyl-[acyl-carrier protein]; trans-2,3-Dehydroacyl-[acyl-carrier protein]; (9Z)-Octadecenoic acid; Oleoyl-[acyl-carrier protein]; Malonyl-[acyl-carrier protein]; (3R)-3-Hydroxyacyl-[acyl-carrier protein]; Octadecanoic acid; Decanoic acid; Dodecanoic acid; Long-chain acyl-CoA; Acetyl-[acyl-carrier protein]; Octadecanoyl-[acyl-carrier protein]; cis-Dec-3-enoyl-[acp]; But-2-enoyl-[acyl-carrier protein]; (3R)-3-Hydroxybutanoyl-[acyl-carrier protein]; (3R)-3-Hydroxydecanoyl-[acyl-carrier protein]; (3R)-3-Hydroxyoctanoyl-[acyl-carrier protein]; (3R)-3-Hydroxypalmitoyl-[acyl-carrier protein]; (3R)-3-Hydroxytetradecanoyl-[acyl-carrier protein]; Dodecanoyl-[acyl-carrier protein]; Acetoacetyl-[acp]; Butyryl-[acp]; 3-Oxohexanoyl-[acp]; (3R)-3-Hydroxyhexanoyl-[acyl-carrier protein]; trans-Hex-2-enoyl-[acp]; Hexanoyl-[acp]; 3-Oxooctanoyl-[acp]; trans-Oct-2-enoyl-[acp]; Octanoyl-[acp]; 3-Oxodecanoyl-[acp]; trans-Dec-2-enoyl-[acp]; Decanoyl-[acp]; 3-Oxododecanoyl-[acp]; (3R)-3-Hydroxydodecanoyl-[acyl-carrier protein]; trans-Dodec-2-enoyl-[acp]; 3-Oxotetradecanoyl-[acp]; trans-Tetradec-2-enoyl-[acp]; Tetradecanoyl-[acp]; 3-Oxohexadecanoyl-[acp]; trans-Hexadec-2-enoyl-[acp]; Hexadecanoyl-[acp]; Octanoic acid; Tetradecanoic acid; (9Z)-Hexadecenoic acid; 3-Oxostearoyl-[acp]; (3R)-3-Hydroxyoctadecanoyl-[acyl-carrier protein]; (2E)-Octadecenoyl-[acp]; Hexadecenoyl-[acyl-carrier protein]; Long-chain acyl-[acyl-carrier protein]; n-7 Unsaturated acyl-[acyl-carrier protein]

Modules complete in this genome:
  beta-Oxidation, acyl-CoA synthesis (M00086)
  Fatty acid biosynthesis, initiation (M00082)
  Fatty acid biosynthesis, elongation (M00083)

Related pathways:
  Citrate cycle (TCA cycle); Fatty acid degradation; Mycolic acid biosynthesis; beta-Alanine metabolism; Glycerolipid metabolism; Glycerophospholipid metabolism; Pyruvate metabolism; Lipoic acid metabolism
